blankName (saracardoso/Metabolic_Models): Aminoacyl-tRNA biosynthesis
Organism: Homo sapiens
20 reactions and 20 genes.

reaction | equation | compartment | EC | gene rule | PMID
MAR05130 | ATP + tRNA(tyr) + tyrosine -> AMP + L-tyrosyl-tRNA(tyr) + PPi | cytosol | 6.1.1.1 | YARS1 | -
MAR05131 | alanine + ATP + tRNA(ala) -> AMP + L-alanyl-tRNA(ala) + PPi | cytosol | 6.1.1.7 | AARS1 | -
MAR05132 | arginine + ATP + tRNA(arg) -> AMP + L-arginyl-tRNA(arg) + PPi | cytosol | 6.1.1.19 | RARS1 | -
MAR05133 | asparagine + ATP + tRNA(asn) -> AMP + L-asparaginyl-tRNA(asn) + PPi | cytosol | 6.1.1.22 | NARS1 | -
MAR05134 | aspartate + ATP + tRNA(asp) -> AMP + L-aspartyl-tRNA(asp) + PPi | cytosol | 6.1.1.12 | DARS1 | -
MAR05135 | ATP + cysteine + tRNA(cys) -> AMP + L-cysteinyl-tRNA(cys) + PPi | cytosol | 6.1.1.16 | CARS1 | -
MAR05136 | ATP + glutamine + tRNA(gln) -> AMP + L-glutaminyl-tRNA(gln) + PPi | cytosol | 6.1.1.18 | QARS1 | -
MAR05137 | ATP + glutamate + tRNA(glu) -> AMP + L-glutamyl-tRNA(glu) + PPi | cytosol | 6.1.1.17 | EPRS1 | -
MAR05138 | ATP + glycine + tRNA(gly) -> AMP + glycyl-tRNA(gly) + PPi | cytosol | 6.1.1.14 | GARS1 | -
MAR05139 | ATP + histidine + tRNA(his) -> AMP + L-histidyl-tRNA(his) + PPi | cytosol | 6.1.1.21 | HARS1 | -
MAR05140 | ATP + isoleucine + tRNA(ile) -> AMP + L-isoleucyl-tRNA(ile) + PPi | cytosol | 6.1.1.5 | IARS1 | -
MAR05141 | ATP + leucine + tRNA(leu) -> AMP + L-leucyl-tRNA(leu) + PPi | cytosol | 6.1.1.4 | LARS1 | -
MAR05142 | ATP + lysine + tRNA(lys) -> AMP + L-lysyl-tRNA(lys) + PPi | cytosol | 6.1.1.6 | KARS1 | -
MAR05143 | ATP + methionine + tRNA(met) -> AMP + L-methionyl-tRNA(met) + PPi | cytosol | 6.1.1.10 | MARS1 | -
MAR05145 | ATP + phenylalanine + tRNA(phe) -> AMP + L-phenylalanyl-tRNA(phe) + PPi | cytosol | 6.1.1.20 | FARSB and FARSA | -
MAR05146 | ATP + proline + tRNA(pro) -> AMP + L-prolyl-tRNA(pro) + PPi | cytosol | 6.1.1.15 | EPRS1 | -
MAR05147 | ATP + serine + tRNA(ser) -> AMP + L-seryl-tRNA(ser) + PPi | cytosol | 6.1.1.11 | SARS1 | -
MAR05148 | ATP + threonine + tRNA(thr) -> AMP + L-threonyl-tRNA(thr) + PPi | cytosol | 6.1.1.3 | TARS1 | -
MAR05149 | ATP + tRNA(trp) + tryptophan -> AMP + L-tryptophanyl-tRNA(trp) + PPi | cytosol | 6.1.1.2 | WARS1 | -
MAR05150 | ATP + tRNA(val) + valine -> AMP + L-valyl-tRNA(val) + PPi | cytosol | 6.1.1.9 | VARS1 | -

Genes: YARS1, AARS1, RARS1, NARS1, DARS1, CARS1, QARS1, EPRS1, GARS1, HARS1, IARS1, LARS1, KARS1, MARS1, FARSB, FARSA, SARS1, TARS1, WARS1, VARS1